# Microbial metabolism in diverse environments - Methylobacterium indicum (part 3 of 3)
KEGG pathway mind01120
Organism: Methylobacterium indicum (Prokaryotes > Bacteria > Alphaproteobacteria > Methylobacterium)
Derived from the reference map by orthology, which does not show that the pathway is active here.

## Further reactions
- Pyridoxine <=> Pyridoxal. Pyridoxine + Oxygen <=> Pyridoxal + Hydrogen peroxide (R01711, EC 1.4.3.5). Catalysed by pyridoxamine 5'-phosphate oxidase: mvi_26210, pdxH.
- L-Homoserine <=> O-Phospho-L-homoserine. ATP + L-Homoserine <=> ADP + O-Phospho-L-homoserine (R01771, EC 2.7.1.39). Catalysed by homoserine kinase type II: thrB (mvi_03270).
- O-Phospho-L-homoserine <=> L-Threonine. O-Phospho-L-homoserine + H2O <=> L-Threonine + Orthophosphate (R01466, EC 4.2.3.1). Catalysed by threonine synthase: thrC (mvi_07460).
- L-Threonine <=> Glycine. L-Threonine <=> Glycine + Acetaldehyde (R00751, EC 4.1.2.48). Catalysed by threonine aldolase: ald (mvi_33970).
- L-Homoserine <=> L-Aspartate 4-semialdehyde. L-Homoserine + NAD+ <=> L-Aspartate 4-semialdehyde + NADH + H+ (R01773, EC 1.1.1.3). Catalysed by homoserine dehydrogenase: mvi_05940.
- L-Homoserine <=> L-Aspartate 4-semialdehyde. L-Homoserine + NADP+ <=> L-Aspartate 4-semialdehyde + NADPH + H+ (R01775, EC 1.1.1.3). Catalysed by homoserine dehydrogenase: mvi_05940.
- L-Homoserine <=> O-Succinyl-L-homoserine. Succinyl-CoA + L-Homoserine <=> CoA + O-Succinyl-L-homoserine (R01777, EC 2.3.1.46). Catalysed by homoserine O-acetyltransferase/O-succinyltransferase: metX (mvi_19410), mvi_52610.
- Pectate <=> 4-(4-Deoxy-alpha-D-gluc-4-enuronosyl)-D-galacturonate. Pectate <=> 4-(4-Deoxy-alpha-D-gluc-4-enuronosyl)-D-galacturonate + Pectate (R02361, EC 4.2.2.2). Catalysed by pectate lyase: mvi_20820, mvi_20900.
- 2-Dehydro-3-deoxy-L-rhamnonate <=> 2,4-Diketo-3-deoxy-L-fuconate. 2-Dehydro-3-deoxy-L-rhamnonate + NAD+ <=> 2,4-Diketo-3-deoxy-L-fuconate + NADH + H+ (R11339, EC 1.1.1.401). Catalysed by 2-dehydro-3-deoxy-L-rhamnonate dehydrogenase (NAD+): mvi_05200.
- 2,4-Diketo-3-deoxy-L-fuconate <=> (S)-Lactate. 2,4-Diketo-3-deoxy-L-fuconate + H2O <=> (S)-Lactate + Pyruvate (R10691, EC 3.7.1.26). Catalysed by 2,4-didehydro-3-deoxy-L-rhamnonate hydrolase: mvi_05210.
- (4R,7R)-4-Isopropenyl-7-methyl-2-oxo-oxepanone <=> (3R)-6-Hydroxy-3-isopropenyl-heptanoate. (4R,7R)-4-Isopropenyl-7-methyl-2-oxo-oxepanone + H2O <=> (3R)-6-Hydroxy-3-isopropenyl-heptanoate (R06390, EC 3.1.1.83). Catalysed by epsilon-lactone hydrolase: mvi_19640, mvi_38190, mvi_38270.
- epsilon-Caprolactone <=> 6-Hydroxyhexanoic acid. epsilon-Caprolactone + H2O <=> 6-Hydroxyhexanoic acid (R03751, EC 3.1.1.17, 3.1.1.83). Catalysed by gluconolactonase: mvi_01470, mvi_07250, gnl, GNL, mvi_24100, mvi_46080; epsilon-lactone hydrolase: mvi_19640, mvi_38190, mvi_38270.
- N-Succinyl-LL-2,6-diaminoheptanedioate <=> LL-2,6-Diaminoheptanedioate. N-Succinyl-LL-2,6-diaminoheptanedioate + H2O <=> Succinate + LL-2,6-Diaminoheptanedioate (R02734, EC 3.5.1.18). Catalysed by succinyl-diaminopimelate desuccinylase: dapE_2 (mvi_18680).
- LL-2,6-Diaminoheptanedioate <=> meso-2,6-Diaminoheptanedioate (R02735, EC 5.1.1.7). Catalysed by diaminopimelate epimerase: dapF (mvi_46140).
- meso-2,6-Diaminoheptanedioate <=> L-Lysine. meso-2,6-Diaminoheptanedioate <=> L-Lysine + CO2 (R00451, EC 4.1.1.20). Catalysed by diaminopimelate decarboxylase: lysA (mvi_10530), mvi_57460.
- Vanillate <=> 3,4-Dihydroxybenzoate. Vanillate + Oxygen + NADH + H+ <=> 3,4-Dihydroxybenzoate + NAD+ + H2O + Formaldehyde (R05274, EC 1.14.13.82). Catalysed by vanillate monooxygenase: vanA (mvi_02480); vanillate monooxygenase ferredoxin subunit: pobB (mvi_02470).
- L-Fuculose 1-phosphate <=> (S)-Lactaldehyde + Glycerone phosphate. L-Fuculose 1-phosphate <=> Glycerone phosphate + (S)-Lactaldehyde (R02262, EC 4.1.2.17). Catalysed by L-fuculose-phosphate aldolase: mvi_39490.
- D-Fructose <=> D-Fructose 1-phosphate. Protein N(pi)-phospho-L-histidine + D-Fructose <=> Protein histidine + D-Fructose 1-phosphate (R03232, EC 2.7.1.202). Catalysed by fructose PTS system EIIBC or EIIC component: mvi_41160.
- 2-Carboxy-2,5-dihydro-5-oxofuran-2-acetate <=> 3-Carboxy-cis,cis-muconate (R03307, EC 5.5.1.2). Catalysed by 3-carboxy-cis,cis-muconate cycloisomerase: pcaB (mvi_43540).
- 2-Carboxy-2,5-dihydro-5-oxofuran-2-acetate <=> 2-Oxo-2,3-dihydrofuran-5-acetate. 2-Carboxy-2,5-dihydro-5-oxofuran-2-acetate <=> 2-Oxo-2,3-dihydrofuran-5-acetate + CO2 (R03470, EC 4.1.1.44). Catalysed by 4-carboxymuconolactone decarboxylase: mvi_13750, mvi_33980; 3-oxoadipate enol-lactonase / 4-carboxymuconolactone decarboxylase: mvi_43530.
- 3-Hydroxy-3-(4-methylpent-3-en-1-yl)glutaryl-CoA <=> 7-Methyl-3-oxo-6-octenoyl-CoA. 3-Hydroxy-3-(4-methylpent-3-en-1-yl)glutaryl-CoA <=> 7-Methyl-3-oxo-6-octenoyl-CoA + Acetate (R08090, EC 4.1.3.4). Catalysed by hydroxymethylglutaryl-CoA lyase: mvi_09650, mvi_23450, hmgL (mvi_53620).
- 7-Methyl-3-oxo-6-octenoyl-CoA <=> 5-Methylhex-4-enoyl-CoA + Acetyl-CoA. 7-Methyl-3-oxo-6-octenoyl-CoA + CoA <=> 5-Methylhex-4-enoyl-CoA + Acetyl-CoA (R08091, EC 2.3.1.16). Catalysed by acetyl-CoA acyltransferase: mvi_47960.
- (2E)-5-Methylhexa-2,4-dienoyl-CoA <=> 3-Hydroxy-5-methylhex-4-enoyl-CoA. (2E)-5-Methylhexa-2,4-dienoyl-CoA + H2O <=> 3-Hydroxy-5-methylhex-4-enoyl-CoA (R08093, EC 4.2.1.17). Catalysed by enoyl-CoA hydratase: mvi_31980; 3-hydroxyacyl-CoA dehydrogenase / enoyl-CoA hydratase / 3-hydroxybutyryl-CoA epimerase: fadB_3.
- 3-Hydroxy-5-methylhex-4-enoyl-CoA <=> 5-Methyl-3-oxo-4-hexenoyl-CoA. 3-Hydroxy-5-methylhex-4-enoyl-CoA + NAD+ <=> 5-Methyl-3-oxo-4-hexenoyl-CoA + NADH + H+ (R08094, EC 1.1.1.35). Catalysed by 3-hydroxyacyl-CoA dehydrogenase / enoyl-CoA hydratase / 3-hydroxybutyryl-CoA epimerase: fadB_3.
- 5-Methyl-3-oxo-4-hexenoyl-CoA <=> 3-Methylcrotonyl-CoA. 5-Methyl-3-oxo-4-hexenoyl-CoA + CoA <=> 3-Methylcrotonyl-CoA + Acetyl-CoA (R08095, EC 2.3.1.16). Catalysed by acetyl-CoA acyltransferase: mvi_47960.
- O-Phospho-L-serine <=> 3-Phosphonooxypyruvate. O-Phospho-L-serine + 2-Oxoglutarate <=> 3-Phosphonooxypyruvate + L-Glutamate (R04173, EC 2.6.1.52). Catalysed by phosphoserine aminotransferase: serC (mvi_51620).
- 2,3,4,5-Tetrahydrodipicolinate <=> (2S,4S)-4-Hydroxy-2,3,4,5-tetrahydrodipicolinate. 2,3,4,5-Tetrahydrodipicolinate + NAD+ + H2O <=> (2S,4S)-4-Hydroxy-2,3,4,5-tetrahydrodipicolinate + NADH + H+ (R04198, EC 1.17.1.8). Catalysed by 4-hydroxy-tetrahydrodipicolinate reductase: dapB (mvi_07110).
- 2,3,4,5-Tetrahydrodipicolinate <=> (2S,4S)-4-Hydroxy-2,3,4,5-tetrahydrodipicolinate. 2,3,4,5-Tetrahydrodipicolinate + NADP+ + H2O <=> (2S,4S)-4-Hydroxy-2,3,4,5-tetrahydrodipicolinate + NADPH + H+ (R04199, EC 1.17.1.8). Catalysed by 4-hydroxy-tetrahydrodipicolinate reductase: dapB.
- 3-Chloro-cis,cis-muconate <=> Protoanemonin. 3-Chloro-cis,cis-muconate <=> Protoanemonin + Hydrochloric acid + CO2 (R05390, EC 5.5.1.1). Catalysed by muconate cycloisomerase: catB_1, catB_2.
- Protoanemonin <=> cis-Acetylacrylate. Protoanemonin + H2O <=> cis-Acetylacrylate (R05510, EC 3.1.1.45). Catalysed by carboxymethylenebutenolidase: mvi_46510.
- 2,3,4,5-Tetrahydrodipicolinate <=> N-Succinyl-2-L-amino-6-oxoheptanedioate. Succinyl-CoA + 2,3,4,5-Tetrahydrodipicolinate + H2O <=> CoA + N-Succinyl-2-L-amino-6-oxoheptanedioate (R04365, EC 2.3.1.117). Catalysed by 2,3,4,5-tetrahydropyridine-2,6-dicarboxylate N-succinyltransferase: dapD (mvi_15290).
- N-Succinyl-LL-2,6-diaminoheptanedioate <=> N-Succinyl-2-L-amino-6-oxoheptanedioate. N-Succinyl-LL-2,6-diaminoheptanedioate + 2-Oxoglutarate <=> N-Succinyl-2-L-amino-6-oxoheptanedioate + L-Glutamate (R04475, EC 2.6.1.17). Catalysed by acetylornithine/N-succinyldiaminopimelate aminotransferase: argD (mvi_32970); N-succinyldiaminopimelate aminotransferase: mvi_34400.
- cis-4-Carboxymethylenebut-2-en-4-olide <=> 2-Maleylacetate. cis-4-Carboxymethylenebut-2-en-4-olide + H2O <=> 2-Maleylacetate (R03893, EC 3.1.1.45). Catalysed by carboxymethylenebutenolidase: mvi_46510.
- 3-Sulfocatechol <=> 2-Hydroxymuconate. 3-Sulfocatechol + Oxygen + H2O <=> 2-Hydroxymuconate + Sulfite (R07795, EC 1.13.11.2). Catalysed by catechol 2,3-dioxygenase: mvi_13080.
- Ethanol <=> Acetaldehyde. Ethanol + 2 Ferricytochrome c <=> 2 Ferrocytochrome c + Acetaldehyde + 2 H+ (R05198, EC 1.1.2.8). Catalysed by alcohol dehydrogenase (cytochrome c): mvi_08360, mvi_16330, exaA (mvi_21350).
- 2-Chloroethanol <=> Chloroacetaldehyde. 2-Chloroethanol + 2 Ferricytochrome c <=> Chloroacetaldehyde + 2 Ferrocytochrome c + 2 H+ (R05285, EC 1.1.2.8). Catalysed by alcohol dehydrogenase (cytochrome c): mvi_08360, mvi_16330, exaA.
- Chloroacetaldehyde <=> Chloroacetic acid. Chloroacetaldehyde + NAD+ + H2O <=> Chloroacetic acid + NADH + H+ (R05286, EC 1.2.1.3). Catalysed by aldehyde dehydrogenase (NAD+): mvi_37880, mvi_38060, mvi_56690.
- Chloroacetic acid <=> Glycolate. Chloroacetic acid + H2O <=> Glycolate + Hydrochloric acid (R05287, EC 3.8.1.2, 3.8.1.3). Catalysed by 2-haloacid dehalogenase: mvi_09900, mvi_50000, mvi_50640; haloacetate dehalogenase: mvi_21560.
- 2-Chloroethanol <=> Chloroacetaldehyde. 2-Chloroethanol + 2 Ferricytochrome cL <=> Chloroacetaldehyde + 2 Ferrocytochrome cL + 2 H+ (R09128, EC 1.1.2.7). Catalysed by methanol dehydrogenase (cytochrome c) subunit 1: mxaF'; methanol dehydrogenase (cytochrome c) subunit 2: mvi_06810.
- 4-Methylmuconolactone <=> 3-Methyl-cis,cis-hexadienedioate (R05300, EC 5.5.1.1). Catalysed by muconate cycloisomerase: catB_1, catB_2.
- trans-3-Chloro-2-propene-1-ol <=> trans-3-Chloroallyl aldehyde. trans-3-Chloro-2-propene-1-ol + NAD+ <=> trans-3-Chloroallyl aldehyde + NADH + H+ (R05233, EC 1.1.1.1). Catalysed by alcohol dehydrogenase: mvi_40110, mvi_54080; S-(hydroxymethyl)glutathione dehydrogenase / alcohol dehydrogenase: adhC2.
- trans-3-Chloroallyl aldehyde <=> trans-3-Chloroacrylic acid. trans-3-Chloroallyl aldehyde + H2O <=> trans-3-Chloroacrylic acid + 2 H+ (R05237, EC 1.2.1.3). Catalysed by aldehyde dehydrogenase (NAD+): mvi_37880, mvi_38060, mvi_56690.
- cis-3-Chloro-2-propene-1-ol <=> cis-3-Chloroallyl aldehyde. cis-3-Chloro-2-propene-1-ol + NAD+ <=> cis-3-Chloroallyl aldehyde + NADH + H+ (R05234, EC 1.1.1.1). Catalysed by alcohol dehydrogenase: mvi_40110, mvi_54080; S-(hydroxymethyl)glutathione dehydrogenase / alcohol dehydrogenase: adhC2.
- cis-3-Chloroallyl aldehyde <=> cis-3-Chloroacrylic acid. cis-3-Chloroallyl aldehyde + H2O <=> cis-3-Chloroacrylic acid + 2 H+ (R05238, EC 1.2.1.3). Catalysed by aldehyde dehydrogenase (NAD+): mvi_37880, mvi_38060, mvi_56690.
- Fluorene <=> Fluoren-9-ol. Fluorene + Oxygen + NADH + H+ <=> Fluoren-9-ol + NAD+ + H2O (R05422, EC 1.14.12.12, 1.14.12.-). Catalysed by naphthalene 1,2-dioxygenase ferredoxin component: mvi_47130.
- Fluorene <=> (+)-(3S,4R)-cis-3,4-Dihydroxy-3,4-dihydrofluorene. Fluorene + Oxygen + NADH + H+ <=> (+)-(3S,4R)-cis-3,4-Dihydroxy-3,4-dihydrofluorene + NAD+ (R05423, EC 1.14.12.12). Catalysed by naphthalene 1,2-dioxygenase ferredoxin component: mvi_47130.
- Ethylbenzene <=> Styrene. Ethylbenzene <=> Styrene + 2 H+ (R05424, EC 1.14.12.12). Catalysed by naphthalene 1,2-dioxygenase ferredoxin component: mvi_47130.
- 3-Vinylcatechol <=> 2-Hydroxy-6-oxoocta-2,4,7-trienoate. 3-Vinylcatechol + Oxygen <=> 2-Hydroxy-6-oxoocta-2,4,7-trienoate (R05404, EC 1.13.11.2). Catalysed by catechol 2,3-dioxygenase: mvi_13080.
- Ethylbenzene <=> (S)-1-Phenylethanol. Ethylbenzene + Oxygen + NADH + H+ <=> (S)-1-Phenylethanol + NAD+ + H2O (R05425, EC 1.14.12.12). Catalysed by naphthalene 1,2-dioxygenase ferredoxin component: mvi_47130.
- Acetophenone <=> 2-Hydroxyacetophenone. 2 Acetophenone + Oxygen <=> 2 2-Hydroxyacetophenone (R05427, EC 1.14.12.12). Catalysed by naphthalene 1,2-dioxygenase ferredoxin component: mvi_47130.
- Benzoylacetyl-CoA <=> Benzoyl-CoA. Benzoylacetyl-CoA + CoA <=> Benzoyl-CoA + Acetyl-CoA (R05506, EC 2.3.1.16). Catalysed by acetyl-CoA acyltransferase: mvi_47960.
- (S)-1-Phenylethanol <=> Acetophenone. (S)-1-Phenylethanol + Oxygen + NADH + H+ <=> Acetophenone + NAD+ + 2 H2O (R05426, EC 1.14.12.12). Catalysed by naphthalene 1,2-dioxygenase ferredoxin component: mvi_47130.
- 3-(3-Hydroxyphenyl)propanoic acid <=> 3-(2,3-Dihydroxyphenyl)propanoate. 3-(3-Hydroxyphenyl)propanoic acid + Oxygen + NADH + H+ <=> 3-(2,3-Dihydroxyphenyl)propanoate + H2O + NAD+ (R06786, EC 1.14.13.127). Catalysed by 3-(3-hydroxy-phenyl)propionate hydroxylase: mvi_54210.
- Phenylpropanoate <=> cis-3-(Carboxy-ethyl)-3,5-cyclo-hexadiene-1,2-diol. Phenylpropanoate + Oxygen + NADH + H+ <=> cis-3-(Carboxy-ethyl)-3,5-cyclo-hexadiene-1,2-diol + NAD+ (R06782, EC 1.14.12.19). Catalysed by 3-phenylpropionate/trans-cinnamate dioxygenase ferredoxin reductase component: mvi_24900.
- 4-Chlorocatechol <=> 3-Chloro-cis,cis-muconate. 4-Chlorocatechol + Oxygen <=> 3-Chloro-cis,cis-muconate (R04258, EC 1.13.11.1). Catalysed by catechol 1,2-dioxygenase: catA_1, catA_3.
- 4-Chlorocatechol <=> 5-Chloro-2-hydroxymuconic semialdehyde. 4-Chlorocatechol + Oxygen <=> 5-Chloro-2-hydroxymuconic semialdehyde (R05406, EC 1.13.11.2). Catalysed by catechol 2,3-dioxygenase: mvi_13080.
- Lactoyl-CoA <=> (S)-Lactate. Lactoyl-CoA + Acetate <=> (S)-Lactate + Acetyl-CoA (R05508, EC 2.8.3.1). Catalysed by propionate CoA-transferase: mvi_01420.
- cis-2-Chloro-4-carboxymethylenebut-2-en-1,4-olide <=> 2-Chloromaleylacetate. cis-2-Chloro-4-carboxymethylenebut-2-en-1,4-olide + H2O <=> 2-Chloromaleylacetate (R05511, EC 3.1.1.45). Catalysed by carboxymethylenebutenolidase: mvi_46510.
- trans-4-Carboxymethylenebut-2-en-4-olide <=> 2-Maleylacetate. trans-4-Carboxymethylenebut-2-en-4-olide + H2O <=> 2-Maleylacetate (R06838, EC 3.1.1.45). Catalysed by carboxymethylenebutenolidase: mvi_46510.
- Cyanuric acid <=> 1-Carboxybiuret. Cyanuric acid + H2O <=> 1-Carboxybiuret (R12332, EC 3.5.2.15). Catalysed by cyanuric acid amidohydrolase: mvi_43360.
- 1-Carboxybiuret <=> Urea-1,3-dicarboxylate. 1-Carboxybiuret + H2O <=> Urea-1,3-dicarboxylate + Ammonia (R12333, EC 3.5.1.131). Catalysed by 1-carboxybiuret hydrolase: mvi_23620.
- Urea-1-carboxylate <=> CO2. Urea-1-carboxylate + H2O <=> 2 CO2 + 2 Ammonia (R00005, EC 3.5.1.54). Catalysed by allophanate hydrolase: mvi_23600.
- Ferulate <=> Feruloyl-CoA. Ferulate + CoA + ATP <=> Feruloyl-CoA + Products of ATP breakdown (R05744, EC 6.2.1.34). Catalysed by trans-feruloyl-CoA synthase: mvi_14930.
- N-Cyclohexylformamide <=> Cyclohexyl isocyanide. N-Cyclohexylformamide <=> Cyclohexyl isocyanide + H2O (R05771, EC 4.2.1.103). Catalysed by cyclohexyl-isocyanide hydratase: mvi_12520, mvi_37970.
- (4S,7R)-4-Isopropenyl-7-methyl-2-oxo-oxepanone <=> (3S)-6-Hydroxy-3-isopropenyl-heptanoate. (4S,7R)-4-Isopropenyl-7-methyl-2-oxo-oxepanone + H2O <=> (3S)-6-Hydroxy-3-isopropenyl-heptanoate (R06392, EC 3.1.1.83). Catalysed by epsilon-lactone hydrolase: mvi_19640, mvi_38190, mvi_38270.
- 2,5-Dichloro-carboxymethylenebut-2-en-4-olide <=> 2,5-Dichloro-4-oxohex-2-enedioate. 2,5-Dichloro-carboxymethylenebut-2-en-4-olide + H2O <=> 2,5-Dichloro-4-oxohex-2-enedioate (R06835, EC 3.1.1.45). Catalysed by carboxymethylenebutenolidase: mvi_46510.
- 4-Hydroxyphenacyl alcohol <=> 4-Hydroxybenzoate. 4-Hydroxyphenacyl alcohol + Oxygen <=> 4-Hydroxybenzoate + Formate (R01305, EC 1.13.11.41). Catalysed by 2,4'-dihydroxyacetophenone dioxygenase: mvi_57160.
- 1-Methylnaphthalene <=> cis-1,2-Dihydroxy-1,2-dihydro-8-methylnaphthalene. 1-Methylnaphthalene + Oxygen + NADH + H+ <=> cis-1,2-Dihydroxy-1,2-dihydro-8-methylnaphthalene + NAD+ (R06909, EC 1.14.12.12). Catalysed by naphthalene 1,2-dioxygenase ferredoxin component: mvi_47130.
- 1-Hydroxymethylnaphthalene <=> 1-Naphthaldehyde. 1-Hydroxymethylnaphthalene + NAD+ <=> 1-Naphthaldehyde + NADH + H+ (R06917, EC 1.1.1.1). Catalysed by alcohol dehydrogenase: mvi_40110, mvi_54080; S-(hydroxymethyl)glutathione dehydrogenase / alcohol dehydrogenase: adhC2.
- (2-Naphthyl)methanol <=> 2-Naphthaldehyde. (2-Naphthyl)methanol + NAD+ <=> 2-Naphthaldehyde + NADH + H+ (R06927, EC 1.1.1.1). Catalysed by alcohol dehydrogenase: mvi_40110, mvi_54080; S-(hydroxymethyl)glutathione dehydrogenase / alcohol dehydrogenase: adhC2.
- (2-Naphthyl)methanol <=> cis-1,2-Dihydroxy-1,2-dihydro-7-hydroxymethylnaphthalene. (2-Naphthyl)methanol + Oxygen + NADH + H+ <=> cis-1,2-Dihydroxy-1,2-dihydro-7-hydroxymethylnaphthalene + NAD+ (R06930, EC 1.14.12.12). Catalysed by naphthalene 1,2-dioxygenase ferredoxin component: mvi_47130.
- 2-Methylnaphthalene <=> cis-1,2-Dihydroxy-1,2-dihydro-7-methylnaphthalene. 2-Methylnaphthalene + Oxygen + NADH + H+ <=> cis-1,2-Dihydroxy-1,2-dihydro-7-methylnaphthalene + NAD+ (R06937, EC 1.14.12.12). Catalysed by naphthalene 1,2-dioxygenase ferredoxin component: mvi_47130.
- Phenylacetonitrile <=> 2-Phenylacetamide. Phenylacetonitrile + H2O <=> 2-Phenylacetamide (R07854, EC 4.2.1.84). Catalysed by nitrile hydratase subunit alpha: nthA; nitrile hydratase subunit beta: mvi_40170.
- 2-Phenylacetamide <=> Phenylacetic acid. 2-Phenylacetamide + H2O <=> Phenylacetic acid + Ammonia (R02540, EC 3.5.1.4). Catalysed by amidase: gatA_1, amiC, mvi_43400, mvi_55780, mvi_56390.
- Anthracene <=> Anthracene-cis-1,2-dihydrodiol. Anthracene + Oxygen + NADH + H+ <=> Anthracene-cis-1,2-dihydrodiol + NAD+ (R07704, EC 1.14.12.12). Catalysed by naphthalene 1,2-dioxygenase ferredoxin component: mvi_47130.
- Nitrobenzene <=> Catechol. Nitrobenzene + Oxygen + NADH + H+ <=> Catechol + Nitrite + NAD+ (R07706, EC 1.14.12.23). Catalysed by naphthalene 1,2-dioxygenase ferredoxin component: mvi_47130.
- Bromoxynil <=> 3,5-Dibromo-4-hydroxybenzamide. Bromoxynil + H2O <=> 3,5-Dibromo-4-hydroxybenzamide (R07780, EC 4.2.1.84). Catalysed by nitrile hydratase subunit alpha: nthA; nitrile hydratase subunit beta: mvi_40170.
- Benzonitrile <=> Benzamide. Benzonitrile + H2O <=> Benzamide (R05596, EC 4.2.1.84). Catalysed by nitrile hydratase subunit alpha: nthA; nitrile hydratase subunit beta: mvi_40170.
- Benzamide <=> Benzoate. Benzamide + H2O <=> Benzoate + Ammonia (R05590, EC 3.5.1.4). Catalysed by amidase: gatA_1, amiC, mvi_43400, mvi_55780, mvi_56390.
- Trinitrotoluene <=> 4-Hydroxylamino-2,6-dinitrotoluene. Trinitrotoluene + 2 NADPH + 2 H+ <=> 4-Hydroxylamino-2,6-dinitrotoluene + 2 NADP+ + H2O (R08014, EC 1.-.-.-). Catalysed by N-ethylmaleimide reductase: mvi_04740, nemA (mvi_21620).
- Trinitrotoluene <=> 4-Hydroxylamino-2,6-dinitrotoluene. Trinitrotoluene + 2 NADH + 2 H+ <=> 4-Hydroxylamino-2,6-dinitrotoluene + 2 NAD+ + H2O (R08017, EC 1.-.-.-). Catalysed by N-ethylmaleimide reductase: mvi_04740, nemA.
- Trinitrotoluene <=> 2-Hydroxylamino-4,6-dinitrotoluene. Trinitrotoluene + 2 NADH + 2 H+ <=> 2-Hydroxylamino-4,6-dinitrotoluene + 2 NAD+ + H2O (R08042, EC 1.-.-.-). Catalysed by N-ethylmaleimide reductase: mvi_04740, nemA.
- 2-Fluorobenzoate <=> 2-Fluorocyclohexadiene-cis,cis-1,2-diol-1-carboxylate. 2-Fluorobenzoate + NADH + H+ + Oxygen <=> 2-Fluorocyclohexadiene-cis,cis-1,2-diol-1-carboxylate + NAD+ (R08100, EC 1.14.12.10). Catalysed by benzoate/toluate 1,2-dioxygenase subunit alpha: benA; benzoate/toluate 1,2-dioxygenase subunit beta: mvi_57240; benzoate/toluate 1,2-dioxygenase reductase component: xylZ.
- 2-Fluorobenzoate <=> 6-Fluorocyclohexadiene-cis,cis-1,2-diol-1-carboxylate. 2-Fluorobenzoate + NADH + H+ + Oxygen <=> 6-Fluorocyclohexadiene-cis,cis-1,2-diol-1-carboxylate + NAD+ (R08101, EC 1.14.12.10). Catalysed by benzoate/toluate 1,2-dioxygenase subunit alpha: benA; benzoate/toluate 1,2-dioxygenase subunit beta: mvi_57240; benzoate/toluate 1,2-dioxygenase reductase component: xylZ.
- 3-Fluorocatechol <=> 2-Fluoro-cis,cis-muconate. 3-Fluorocatechol + Oxygen <=> 2-Fluoro-cis,cis-muconate (R08114, EC 1.13.11.1). Catalysed by catechol 1,2-dioxygenase: catA_1, catA_3.
- 5-Fluoromuconolactone <=> 2-Maleylacetate. 5-Fluoromuconolactone + H2O <=> 2-Maleylacetate + Hydrofluoric acid (R08120, EC 3.1.1.45). Catalysed by carboxymethylenebutenolidase: mvi_46510.
- 4-Fluorocatechol <=> 3-Fluoro-cis,cis-muconate. 4-Fluorocatechol + Oxygen <=> 3-Fluoro-cis,cis-muconate (R08115, EC 1.13.11.1). Catalysed by catechol 1,2-dioxygenase: catA_1, catA_3.
- 3-Fluoro-cis,cis-muconate <=> 4-Fluoromuconolactone (R08116, EC 5.5.1.1). Catalysed by muconate cycloisomerase: catB_1, catB_2.
- 4-Fluoromuconolactone <=> 2-Maleylacetate. 4-Fluoromuconolactone + H2O <=> 2-Maleylacetate + Hydrofluoric acid (R08121, EC 3.1.1.45). Catalysed by carboxymethylenebutenolidase: mvi_46510.
- 3-Fluorobenzoate <=> 3-Fluorocyclohexadiene-cis,cis-1,2-diol-1-carboxylate. 3-Fluorobenzoate + NADH + Oxygen + H+ <=> 3-Fluorocyclohexadiene-cis,cis-1,2-diol-1-carboxylate + NAD+ (R08108, EC 1.14.12.10). Catalysed by benzoate/toluate 1,2-dioxygenase subunit alpha: benA; benzoate/toluate 1,2-dioxygenase subunit beta: mvi_57240; benzoate/toluate 1,2-dioxygenase reductase component: xylZ.
- 3-Fluorocyclohexadiene-cis,cis-1,2-diol-1-carboxylate <=> 3-Fluorocatechol. 3-Fluorocyclohexadiene-cis,cis-1,2-diol-1-carboxylate + NAD+ <=> 3-Fluorocatechol + NADH + CO2 + H+ (R08111, EC 1.3.1.25). Catalysed by dihydroxycyclohexadiene carboxylate dehydrogenase: benD.
- 3-Fluorobenzoate <=> 5-Fluorocyclohexadiene-cis,cis-1,2-diol-1-carboxylate. 3-Fluorobenzoate + NADH + H+ + Oxygen <=> 5-Fluorocyclohexadiene-cis,cis-1,2-diol-1-carboxylate + NAD+ (R08109, EC 1.14.12.10). Catalysed by benzoate/toluate 1,2-dioxygenase subunit alpha: benA; benzoate/toluate 1,2-dioxygenase subunit beta: mvi_57240; benzoate/toluate 1,2-dioxygenase reductase component: xylZ.
- 5-Fluorocyclohexadiene-cis,cis-1,2-diol-1-carboxylate <=> 4-Fluorocatechol. 5-Fluorocyclohexadiene-cis,cis-1,2-diol-1-carboxylate + NAD+ <=> 4-Fluorocatechol + NADH + CO2 + H+ (R08112, EC 1.3.1.25). Catalysed by dihydroxycyclohexadiene carboxylate dehydrogenase: benD.
- 4-Fluorobenzoate <=> 4-Fluorocyclohexadiene-cis,cis-1,2-diol-1-carboxylate. 4-Fluorobenzoate + NADH + H+ + Oxygen <=> 4-Fluorocyclohexadiene-cis,cis-1,2-diol-1-carboxylate + NAD+ (R08110, EC 1.14.12.10). Catalysed by benzoate/toluate 1,2-dioxygenase subunit alpha: benA; benzoate/toluate 1,2-dioxygenase subunit beta: mvi_57240; benzoate/toluate 1,2-dioxygenase reductase component: xylZ.
- 4-Fluorocyclohexadiene-cis,cis-1,2-diol-1-carboxylate <=> 4-Fluorocatechol. 4-Fluorocyclohexadiene-cis,cis-1,2-diol-1-carboxylate + NAD+ <=> 4-Fluorocatechol + NADH + CO2 + H+ (R08113, EC 1.3.1.25). Catalysed by dihydroxycyclohexadiene carboxylate dehydrogenase: benD.
- L-Fucose <=> L-Fucono-1,5-lactone. L-Fucose + NAD+ <=> L-Fucono-1,5-lactone + NADH + H+ (R08926, EC 1.1.1.122). Catalysed by D-threo-aldose 1-dehydrogenase: fdh (mvi_23810).
- L-Fucono-1,5-lactone <=> L-Fuconate. L-Fucono-1,5-lactone + H2O <=> L-Fuconate (R10689, EC 3.1.1.120). Catalysed by L-fucono-1,5-lactonase: mvi_23830.
- 2-Dehydro-3-deoxy-L-fuconate <=> 2,4-Diketo-3-deoxy-L-fuconate. 2-Dehydro-3-deoxy-L-fuconate + NAD+ <=> 2,4-Diketo-3-deoxy-L-fuconate + NADH + H+ (R10690, EC 1.1.1.434). Catalysed by 2-dehydro-3-deoxy-L-fuconate 4-dehydrogenase: mvi_16190.
- Ethanol <=> Acetaldehyde. Ethanol + 2 Ferricytochrome cL <=> Acetaldehyde + 2 Ferrocytochrome cL + 2 H+ (R09127, EC 1.1.2.7). Catalysed by methanol dehydrogenase (cytochrome c) subunit 1: mxaF'; methanol dehydrogenase (cytochrome c) subunit 2: mvi_06810.
- Tetrachlorocatechol <=> Tetrachloro-cis,cis-muconate. Tetrachlorocatechol + Oxygen <=> Tetrachloro-cis,cis-muconate (R09134, EC 1.13.11.1). Catalysed by catechol 1,2-dioxygenase: catA_1, catA_3.
- 2,3,5-Trichlorodienelactone <=> 2,3,5-Trichloromaleylacetate. 2,3,5-Trichlorodienelactone + H2O <=> 2,3,5-Trichloromaleylacetate (R09136, EC 3.1.1.45). Catalysed by carboxymethylenebutenolidase: mvi_46510.
- Benzo[a]pyrene <=> Benzo[a]pyrene-cis-9,10-dihydrodiol. Benzo[a]pyrene + Oxygen + NADH + H+ <=> Benzo[a]pyrene-cis-9,10-dihydrodiol + NAD+ (R09159, EC 1.14.12.12). Catalysed by naphthalene 1,2-dioxygenase ferredoxin component: mvi_47130.
- 3-Chloro-2-methyldienelactone <=> 3-Chloro-2-methylmaleylacetate. 3-Chloro-2-methyldienelactone + H2O <=> 3-Chloro-2-methylmaleylacetate (R09220, EC 3.1.1.45). Catalysed by carboxymethylenebutenolidase: mvi_46510.
- 2-Chloro-5-methyl-cis-dienelactone <=> 2-Chloro-5-methylmaleylacetate. 2-Chloro-5-methyl-cis-dienelactone + H2O <=> 2-Chloro-5-methylmaleylacetate (R09222, EC 3.1.1.45). Catalysed by carboxymethylenebutenolidase: mvi_46510.
- 2,4-Dinitrotoluene <=> 4-Methyl-5-nitrocatechol. 2,4-Dinitrotoluene + NADH + Oxygen + H+ <=> 4-Methyl-5-nitrocatechol + NAD+ + Nitrite (R09233, EC 1.14.12.24). Catalysed by naphthalene 1,2-dioxygenase ferredoxin component: mvi_47130.
- Methanesulfonic acid <=> Sulfite. Methanesulfonic acid + Reduced FMN + Oxygen <=> FMN + Sulfite + H2O + Formaldehyde (R10206, EC 1.14.14.34, 1.14.14.5). Catalysed by FMN reductase: mvi_13430, mvi_36460; alkanesulfonate monooxygenase: ssuD_2 (mvi_36500).
- Furfural <=> 2-Furoate. Furfural + H2O + Oxygen <=> 2-Furoate + Hydrogen peroxide (R10212). Catalysed by 5-(hydroxymethyl)furfural/furfural oxidase: mvi_56510.
- 5-Hydroxymethyl-2-furaldehyde <=> 2,5-Furandicarboxylate. 5-Hydroxymethyl-2-furaldehyde + 3 Oxygen + 2 H2O <=> 2,5-Furandicarboxylate + 3 Hydrogen peroxide (R10858, EC 1.1.3.47). Catalysed by 5-(hydroxymethyl)furfural/furfural oxidase: mvi_56510.
- Oxamate <=> Ammonia + Oxalate. Oxamate + H2O <=> Oxalate + Ammonia (R11617, EC 3.5.1.126). Catalysed by oxamate amidohydrolase: mvi_05360.
- 3,24-Dioxocholest-4-en-26-oyl-CoA <=> 3-Oxochol-4-en-24-oyl-CoA. 3,24-Dioxocholest-4-en-26-oyl-CoA + CoA <=> 3-Oxochol-4-en-24-oyl-CoA + Propanoyl-CoA (R13467, EC 2.3.1.16). Catalysed by acetyl-CoA acyltransferase: mvi_47960.
- 3,22-Dioxochol-4-en-24-oyl-CoA <=> 3-Oxopregnene-20-carboxyl-CoA. 3,22-Dioxochol-4-en-24-oyl-CoA + CoA <=> 3-Oxopregnene-20-carboxyl-CoA + Acetyl-CoA (R13471, EC 2.3.1.16). Catalysed by acetyl-CoA acyltransferase: mvi_47960.
- 3-[(3aS,4S,5R,7aS)-5-Hydroxy-7a-methyl-1-oxooctahydro-1H-inden-4-yl]-3-oxopropanoyl-CoA <=> (3aS,4S,5R,7aS)-5-Hydroxy-7a-methyl-1-oxooctahydro-1H-indene-4-carboxyl-CoA + Acetyl-CoA. 3-[(3aS,4S,5R,7aS)-5-Hydroxy-7a-methyl-1-oxooctahydro-1H-inden-4-yl]-3-oxopropanoyl-CoA + CoA <=> (3aS,4S,5R,7aS)-5-Hydroxy-7a-methyl-1-oxooctahydro-1H-indene-4-carboxyl-CoA + Acetyl-CoA (R13479, EC 2.3.1.16). Catalysed by acetyl-CoA acyltransferase: mvi_47960.
- 9-Carboxy-6-methyl-3,7-dioxononanoyl-CoA <=> 7-Carboxy-4-methyl-5-oxoheptanoyl-CoA. 9-Carboxy-6-methyl-3,7-dioxononanoyl-CoA + CoA <=> 7-Carboxy-4-methyl-5-oxoheptanoyl-CoA + Acetyl-CoA (R13483, EC 2.3.1.16). Catalysed by acetyl-CoA acyltransferase: mvi_47960.
- 4-Nitrobenzoate <=> 4-Hydroxylaminobenzoate. 4-Nitrobenzoate + 2 NADPH + 2 H+ <=> 4-Hydroxylaminobenzoate + 2 NADP+ + H2O (R13557, EC 1.7.1.-). Catalysed by 4-nitrobenzoate reductase: mvi_31910.
- Guanidine <=> Carboxyguanidine. ATP + Guanidine + HCO3- <=> ADP + Orthophosphate + Carboxyguanidine (R13626, EC 6.3.4.26). Catalysed by urea/guanidine carboxylase: mvi_56220.

## Other genes on the map
- AMACR (mvi_51250): alpha-methylacyl-CoA racemase [K01796; EC 5.1.99.4]
- mvi_23820: transporter [K02431; EC 5.1.3.29]
- mvi_49100: hypothetical protein [K02431; EC 5.1.3.29]
- fdx (mvi_31630): (2Fe-2S) ferredoxin [K04755]
- mvi_06790: amino acid ABC transporter substrate-binding protein [K16254]
- mvi_06800: hypothetical protein [K16255]
- mvi_06840: hypothetical protein [K16256]
- mvi_06850: hypothetical protein [K16257]
- mvi_06860: hypothetical protein [K16258]
- mvi_06870: hypothetical protein [K16259]
- mvi_06880: MxaD family protein [K16260]
- mvi_19540: dimethyl sulfone monooxygenase SfnG [K17228; EC 1.14.14.35]
- mvi_43550: 3-keto-5-aminohexanoate cleavage protein [K27848; EC 2.3.1.318]

## Modules complete in this genome
- Formaldehyde assimilation, serine pathway (M00346)
- Pentose phosphate pathway (Pentose phosphate cycle) (M00004)
- Pentose phosphate pathway, oxidative phase, glucose-6P => ribulose-5P (M00006)
- Pentose phosphate pathway, non-oxidative phase, fructose-6P => ribose-5P (M00007)
- Assimilatory nitrate reduction, nitrate => ammonia (M00531)
- Benzoate degradation, benzoate => catechol / methylbenzoate => methylcatechol (M00551)
- Catechol ortho-cleavage, catechol => 3-oxoadipate (M00568)
- CAM (Crassulacean acid metabolism), dark (M00168)
- CAM (Crassulacean acid metabolism), light (M00169)
- Sulfide oxidation, sulfide => sulfur (M00985)
